A KEGG organism pathway
Organism: Providencia heimbachae (Prokaryotes > Bacteria > Enterobacteria > Providencia) (part 2 of 9)
Genes are placed on KEGG's reference pathway by orthology. The organism may not use every step.

Reaction sequence 6
1. beta-D-Glucose 6-phosphate <=> D-Glucono-1,5-lactone 6-phosphate. beta-D-Glucose 6-phosphate + NADP+ <=> D-Glucono-1,5-lactone 6-phosphate + NADPH + H+ (R02736, EC 1.1.1.363, 1.1.1.49). Catalysed by glucose-6-phosphate 1-dehydrogenase: zwf (NCTC12003_02163). Alternatively: beta-D-Glucose 6-phosphate + NAD+ <=> D-Glucono-1,5-lactone 6-phosphate + NADH + H+ (R10907, EC 1.1.1.363). Catalysed by glucose-6-phosphate 1-dehydrogenase: zwf.
2. D-Glucono-1,5-lactone 6-phosphate <=> 6-Phospho-D-gluconate. D-Glucono-1,5-lactone 6-phosphate + H2O <=> 6-Phospho-D-gluconate (R02035, EC 3.1.1.31). Catalysed by 6-phosphogluconolactonase: pgl (NCTC12003_02901).
3. 6-Phospho-D-gluconate <=> D-Ribulose 5-phosphate. 6-Phospho-D-gluconate + NADP+ <=> D-Ribulose 5-phosphate + CO2 + NADPH + H+ (R01528, EC 1.1.1.44). Catalysed by 6-phosphogluconate dehydrogenase: gnd (NCTC12003_02834). Alternatively: 6-Phospho-D-gluconate + NAD+ <=> D-Ribulose 5-phosphate + CO2 + NADH + H+ (R10221, EC 1.1.1.343). Catalysed by 6-phosphogluconate dehydrogenase: gnd.
4. D-Ribulose 5-phosphate <=> D-Xylulose 5-phosphate (R01529, EC 5.1.3.1). Catalysed by ribulose-phosphate 3-epimerase: rpe (NCTC12003_00100).
5. From the product of step 3: D-Ribulose 5-phosphate <=> D-Ribose 5-phosphate. D-Ribose 5-phosphate <=> D-Ribulose 5-phosphate (R01056, EC 5.3.1.6). Catalysed by ribose 5-phosphate isomerase A: rpiA (NCTC12003_01284); ribose 5-phosphate isomerase B: rpiB (NCTC12003_02383).
6. D-Ribose 5-phosphate + D-Xylulose 5-phosphate <=> Sedoheptulose 7-phosphate + D-Glyceraldehyde 3-phosphate. Sedoheptulose 7-phosphate + D-Glyceraldehyde 3-phosphate <=> D-Ribose 5-phosphate + D-Xylulose 5-phosphate (R01641, EC 2.2.1.1). Catalysed by transketolase: tktA_1 (NCTC12003_00793), tktA_2 (NCTC12003_02384).
7. Sedoheptulose 7-phosphate + D-Glyceraldehyde 3-phosphate <=> D-Erythrose 4-phosphate + D-Fructose 6-phosphate (R08575, EC 2.2.1.2). Catalysed by transaldolase: tal (NCTC12003_00679).
8. D-Erythrose 4-phosphate + D-Xylulose 5-phosphate <=> D-Fructose 6-phosphate + D-Glyceraldehyde 3-phosphate. D-Fructose 6-phosphate + D-Glyceraldehyde 3-phosphate <=> D-Erythrose 4-phosphate + D-Xylulose 5-phosphate (R01067, EC 2.2.1.1). Catalysed by transketolase: tktA_1, tktA_2.
9. D-Fructose 6-phosphate <=> alpha-D-Glucose 6-phosphate. alpha-D-Glucose 6-phosphate <=> D-Fructose 6-phosphate (R13199, EC 5.3.1.9). Catalysed by glucose-6-phosphate isomerase: pgi (NCTC12003_00439).
10. alpha-D-Glucose 6-phosphate <=> beta-D-Glucose 6-phosphate (R02739, EC 5.1.3.15, 5.3.1.9). Catalysed by glucose-6-phosphate 1-epimerase: yeaD (NCTC12003_01879); glucose-6-phosphate isomerase: pgi.

Reaction sequence 7
1. Pyruvate <=> (S)-2-Acetolactate. (S)-2-Acetolactate + CO2 <=> 2 Pyruvate (R00226, EC 2.2.1.6). Catalysed by acetolactate synthase I/II/III large subunit: ilvB (NCTC12003_00558), ilvI (NCTC12003_01234), ilvG (NCTC12003_03751); acetolactate synthase I/III small subunit: ilvN (NCTC12003_00559), ilvH (NCTC12003_01235); acetolactate synthase II small subunit: ilvM (NCTC12003_03750).
2. (S)-2-Acetolactate <=> 3-Hydroxy-3-methyl-2-oxobutanoic acid (R05071, EC 1.1.1.86). Catalysed by ketol-acid reductoisomerase: ilvC (NCTC12003_03745).
3. 3-Hydroxy-3-methyl-2-oxobutanoic acid => (R)-2,3-Dihydroxy-3-methylbutanoate. (R)-2,3-Dihydroxy-3-methylbutanoate + NADP+ <=> 3-Hydroxy-3-methyl-2-oxobutanoic acid + NADPH + H+ (R04440, EC 1.1.1.86). Catalysed by ketol-acid reductoisomerase: ilvC.
- Alternative to steps 2-3: (S)-2-Acetolactate => (R)-2,3-Dihydroxy-3-methylbutanoate. (R)-2,3-Dihydroxy-3-methylbutanoate + NADP+ <=> (S)-2-Acetolactate + NADPH + H+ (R04439, EC 1.1.1.86). Catalysed by ketol-acid reductoisomerase: ilvC.
4. (R)-2,3-Dihydroxy-3-methylbutanoate <=> 3-Methyl-2-oxobutanoic acid. (R)-2,3-Dihydroxy-3-methylbutanoate <=> 3-Methyl-2-oxobutanoic acid + H2O (R04441, EC 4.2.1.9). Catalysed by dihydroxy-acid dehydratase: ilvD_2 (NCTC12003_03748).
5. 3-Methyl-2-oxobutanoic acid <=> L-Valine. L-Valine + 2-Oxoglutarate <=> 3-Methyl-2-oxobutanoic acid + L-Glutamate (R01214, EC 2.6.1.42). Catalysed by branched-chain amino acid aminotransferase: ilvE (NCTC12003_03749).
6. New starting compound: 2-Oxobutanoate <=> (S)-2-Aceto-2-hydroxybutanoate. Pyruvate + 2-Oxobutanoate <=> (S)-2-Aceto-2-hydroxybutanoate + CO2 (R08648, EC 2.2.1.6). Catalysed by acetolactate synthase I/II/III large subunit: ilvB, ilvI, ilvG; acetolactate synthase I/III small subunit: ilvN, ilvH; acetolactate synthase II small subunit: ilvM.
7. (S)-2-Aceto-2-hydroxybutanoate <=> (R)-3-Hydroxy-3-methyl-2-oxopentanoate (R05069, EC 1.1.1.86). Catalysed by ketol-acid reductoisomerase: ilvC.
8. (R)-3-Hydroxy-3-methyl-2-oxopentanoate => (R)-2,3-Dihydroxy-3-methylpentanoate. (R)-2,3-Dihydroxy-3-methylpentanoate + NADP+ <=> (R)-3-Hydroxy-3-methyl-2-oxopentanoate + NADPH + H+ (R05068, EC 1.1.1.86). Catalysed by ketol-acid reductoisomerase: ilvC.
9. (R)-2,3-Dihydroxy-3-methylpentanoate <=> (S)-3-Methyl-2-oxopentanoic acid. (R)-2,3-Dihydroxy-3-methylpentanoate <=> (S)-3-Methyl-2-oxopentanoic acid + H2O (R05070, EC 4.2.1.9). Catalysed by dihydroxy-acid dehydratase: ilvD_2.
10. (S)-3-Methyl-2-oxopentanoic acid <=> L-Isoleucine. L-Isoleucine + 2-Oxoglutarate <=> (S)-3-Methyl-2-oxopentanoic acid + L-Glutamate (R02199, EC 2.6.1.42). Catalysed by branched-chain amino acid aminotransferase: ilvE.

Reaction sequence 8
1. L-Glutamate <=> L-Glutamyl-tRNA(Glu). tRNA(Glu) + L-Glutamate + ATP <=> L-Glutamyl-tRNA(Glu) + Diphosphate + AMP (R05578, EC 6.1.1.17). Catalysed by glutamyl-tRNA synthetase: gltX (NCTC12003_01484).
2. L-Glutamyl-tRNA(Glu) <=> (S)-4-Amino-5-oxopentanoate. L-Glutamyl-tRNA(Glu) + NADPH + H+ <=> (S)-4-Amino-5-oxopentanoate + tRNA(Glu) + NADP+ (R04109, EC 1.2.1.70). Catalysed by glutamyl-tRNA reductase: hemA (NCTC12003_02216).
3. (S)-4-Amino-5-oxopentanoate <=> 5-Aminolevulinate. 5-Aminolevulinate <=> (S)-4-Amino-5-oxopentanoate (R02272, EC 5.4.3.8). Catalysed by glutamate-1-semialdehyde 2,1-aminomutase: hemL (NCTC12003_01044).
4. 5-Aminolevulinate <=> Porphobilinogen. 2 5-Aminolevulinate <=> Porphobilinogen + 2 H2O (R00036, EC 4.2.1.24). Catalysed by porphobilinogen synthase: hemB (NCTC12003_01938).
5. Porphobilinogen <=> Hydroxymethylbilane. 4 Porphobilinogen + H2O <=> Hydroxymethylbilane + 4 Ammonia (R00084, EC 2.5.1.61). Catalysed by hydroxymethylbilane synthase: hemC (NCTC12003_03716).
6. Hydroxymethylbilane <=> Uroporphyrinogen III. Hydroxymethylbilane <=> Uroporphyrinogen III + H2O (R03165, EC 4.2.1.75). Catalysed by uroporphyrinogen-III synthase: NCTC12003_03717.
7. Uroporphyrinogen III <=> Coproporphyrinogen III. Uroporphyrinogen III <=> Coproporphyrinogen III + 4 CO2 (R03197, EC 4.1.1.37). Catalysed by uroporphyrinogen decarboxylase: hemE (NCTC12003_00413).
8. Coproporphyrinogen III <=> Protoporphyrinogen IX. Coproporphyrinogen III + Oxygen <=> Protoporphyrinogen IX + 2 CO2 + 2 H2O (R03220, EC 1.3.3.3). Catalysed by coproporphyrinogen III oxidase: hemF (NCTC12003_01461). Alternatively: Coproporphyrinogen III + 2 S-Adenosyl-L-methionine <=> Protoporphyrinogen IX + 2 CO2 + 2 L-Methionine + 2 5'-Deoxyadenosine (R06895, EC 1.3.98.3). Catalysed by oxygen-independent coproporphyrinogen III oxidase: hemN_2 (NCTC12003_00291).
9. Protoporphyrinogen IX <=> Protoporphyrin. Protoporphyrinogen IX + 3 Quinone <=> Protoporphyrin + 3 Hydroquinone (R09489, EC 1.3.5.3). Catalysed by menaquinone-dependent protoporphyrinogen oxidase: hemG (NCTC12003_00595).
10. Protoporphyrin <=> Heme. Protoporphyrin + Fe2+ <=> Heme + 2 H+ (R00310, EC 4.98.1.1). Catalysed by protoporphyrin/coproporphyrin ferrochelatase: hemH (NCTC12003_01070).

Reaction sequence 9
1. 5-Phospho-alpha-D-ribose 1-diphosphate <=> 1-(5-Phospho-D-ribosyl)-ATP. 1-(5-Phospho-D-ribosyl)-ATP + Diphosphate <=> ATP + 5-Phospho-alpha-D-ribose 1-diphosphate (R01071, EC 2.4.2.17). Catalysed by ATP phosphoribosyltransferase: hisG (NCTC12003_02823).
2. 1-(5-Phospho-D-ribosyl)-ATP <=> Phosphoribosyl-AMP. 1-(5-Phospho-D-ribosyl)-ATP + H2O <=> Phosphoribosyl-AMP + Diphosphate (R04035, EC 3.6.1.31). Catalysed by phosphoribosyl-AMP cyclohydrolase / phosphoribosyl-ATP pyrophosphohydrolase: hisE (NCTC12003_02830).
3. Phosphoribosyl-AMP <=> 5-(5-Phospho-D-ribosylaminoformimino)-1-(5-phosphoribosyl)-imidazole-4-carboxamide. Phosphoribosyl-AMP + H2O <=> 5-(5-Phospho-D-ribosylaminoformimino)-1-(5-phosphoribosyl)-imidazole-4-carboxamide (R04037, EC 3.5.4.19). Catalysed by phosphoribosyl-AMP cyclohydrolase / phosphoribosyl-ATP pyrophosphohydrolase: hisE.
4. 5-(5-Phospho-D-ribosylaminoformimino)-1-(5-phosphoribosyl)-imidazole-4-carboxamide <=> N-(5'-Phospho-D-1'-ribulosylformimino)-5-amino-1-(5''-phospho-D-ribosyl)-4-imidazolecarboxamide (R04640, EC 5.3.1.16). Catalysed by phosphoribosylformimino-5-aminoimidazole carboxamide ribotide isomerase: hisA (NCTC12003_02828).
5. N-(5'-Phospho-D-1'-ribulosylformimino)-5-amino-1-(5''-phospho-D-ribosyl)-4-imidazolecarboxamide <=> D-erythro-1-(Imidazol-4-yl)glycerol 3-phosphate. N-(5'-Phospho-D-1'-ribulosylformimino)-5-amino-1-(5''-phospho-D-ribosyl)-4-imidazolecarboxamide + L-Glutamine <=> D-erythro-1-(Imidazol-4-yl)glycerol 3-phosphate + 1-(5'-Phosphoribosyl)-5-amino-4-imidazolecarboxamide + L-Glutamate (R04558, EC 4.3.2.10). Catalysed by imidazole glycerol-phosphate synthase subunit HisF: hisF (NCTC12003_02829); imidazole glycerol-phosphate synthase subunit HisH: hisH (NCTC12003_02827).
6. D-erythro-1-(Imidazol-4-yl)glycerol 3-phosphate <=> 3-(Imidazol-4-yl)-2-oxopropyl phosphate. D-erythro-1-(Imidazol-4-yl)glycerol 3-phosphate <=> 3-(Imidazol-4-yl)-2-oxopropyl phosphate + H2O (R03457, EC 4.2.1.19). Catalysed by imidazoleglycerol-phosphate dehydratase / histidinol-phosphatase: hisB (NCTC12003_02826).
7. 3-(Imidazol-4-yl)-2-oxopropyl phosphate <=> L-Histidinol phosphate. L-Histidinol phosphate + 2-Oxoglutarate <=> 3-(Imidazol-4-yl)-2-oxopropyl phosphate + L-Glutamate (R03243, EC 2.6.1.9). Catalysed by histidinol-phosphate aminotransferase: hisC_1 (NCTC12003_01772), hisC_2 (NCTC12003_02825).
8. L-Histidinol phosphate <=> L-Histidinol. L-Histidinol phosphate + H2O <=> L-Histidinol + Orthophosphate (R03013, EC 3.1.3.15). Catalysed by imidazoleglycerol-phosphate dehydratase / histidinol-phosphatase: hisB; histidinol-phosphatase: hisN (NCTC12003_02079).
9. L-Histidinol <=> L-Histidinal. L-Histidinol + NAD+ <=> L-Histidinal + NADH + H+ (R03012, EC 1.1.1.23). Catalysed by histidinol dehydrogenase: hisD (NCTC12003_02824).
10. L-Histidinal <=> L-Histidine. L-Histidinal + H2O + NAD+ <=> L-Histidine + NADH + H+ (R01163, EC 1.1.1.23). Catalysed by histidinol dehydrogenase: hisD.

Reaction sequence 10
1. UDP-N-acetyl-alpha-D-glucosamine <=> UDP-3-O-(3-hydroxytetradecanoyl)-N-acetylglucosamine. (3R)-3-Hydroxytetradecanoyl-[acyl-carrier protein] + UDP-N-acetyl-alpha-D-glucosamine <=> Acyl-carrier protein + UDP-3-O-(3-hydroxytetradecanoyl)-N-acetylglucosamine (R04567, EC 2.3.1.129). Catalysed by UDP-N-acetylglucosamine acyltransferase: lpxA (NCTC12003_03044).
2. UDP-3-O-(3-hydroxytetradecanoyl)-N-acetylglucosamine <=> UDP-3-O-(3-hydroxytetradecanoyl)-D-glucosamine. UDP-3-O-(3-hydroxytetradecanoyl)-N-acetylglucosamine + H2O <=> UDP-3-O-(3-hydroxytetradecanoyl)-D-glucosamine + Acetate (R04587, EC 3.5.1.108). Catalysed by UDP-3-O-[3-hydroxymyristoyl] N-acetylglucosamine deacetylase: lpxC (NCTC12003_01252).
3. UDP-3-O-(3-hydroxytetradecanoyl)-D-glucosamine <=> UDP-2,3-bis(3-hydroxytetradecanoyl)glucosamine. UDP-3-O-(3-hydroxytetradecanoyl)-D-glucosamine + (3R)-3-Hydroxytetradecanoyl-[acyl-carrier protein] <=> UDP-2,3-bis(3-hydroxytetradecanoyl)glucosamine + Acyl-carrier protein (R04550, EC 2.3.1.191). Catalysed by UDP-3-O-[3-hydroxymyristoyl] glucosamine N-acyltransferase: lpxD (NCTC12003_03046).
4. UDP-2,3-bis(3-hydroxytetradecanoyl)glucosamine <=> Lipid X. UDP-2,3-bis(3-hydroxytetradecanoyl)glucosamine + H2O <=> UMP + Lipid X (R04549, EC 3.6.1.54). Catalysed by UDP-2,3-diacylglucosamine hydrolase: lpxH (NCTC12003_01102).
5. UDP-2,3-bis(3-hydroxytetradecanoyl)glucosamine + Lipid X <=> Lipid A disaccharide. UDP-2,3-bis(3-hydroxytetradecanoyl)glucosamine + Lipid X <=> UDP + Lipid A disaccharide (R04606, EC 2.4.1.182). Catalysed by lipid-A-disaccharide synthase: lpxB (NCTC12003_03043).
6. Lipid A disaccharide <=> 2,3,2'3'-Tetrakis(3-hydroxytetradecanoyl)-D-glucosaminyl-1,6-beta-D-glucosamine 1,4'-bisphosphate. ATP + Lipid A disaccharide <=> ADP + 2,3,2'3'-Tetrakis(3-hydroxytetradecanoyl)-D-glucosaminyl-1,6-beta-D-glucosamine 1,4'-bisphosphate (R04657, EC 2.7.1.130). Catalysed by tetraacyldisaccharide 4'-kinase: lpxK (NCTC12003_02749).
7. 2,3,2'3'-Tetrakis(3-hydroxytetradecanoyl)-D-glucosaminyl-1,6-beta-D-glucosamine 1,4'-bisphosphate <=> 3-Deoxy-D-manno-octulosonyl-lipid IV(A). 2,3,2'3'-Tetrakis(3-hydroxytetradecanoyl)-D-glucosaminyl-1,6-beta-D-glucosamine 1,4'-bisphosphate + CMP-3-deoxy-D-manno-octulosonate <=> 3-Deoxy-D-manno-octulosonyl-lipid IV(A) + CMP (R04658, EC 2.4.99.12). Catalysed by 3-deoxy-D-manno-octulosonic-acid transferase: waaA (NCTC12003_03907).
8. 3-Deoxy-D-manno-octulosonyl-lipid IV(A) <=> KDO2-lipid IVA. 3-Deoxy-D-manno-octulosonyl-lipid IV(A) + CMP-3-deoxy-D-manno-octulosonate <=> KDO2-lipid IVA + CMP (R05074, EC 2.4.99.13). Catalysed by 3-deoxy-D-manno-octulosonic-acid transferase: waaA.
9. KDO2-lipid IVA <=> Lauroyl-KDO2-lipid IV(A). Dodecanoyl-[acyl-carrier protein] + KDO2-lipid IVA <=> Lauroyl-KDO2-lipid IV(A) + Acyl-carrier protein (R05146, EC 2.3.1.241). Catalysed by Kdo2-lipid IVA lauroyltransferase/acyltransferase: htrB (NCTC12003_02644).
10. Lauroyl-KDO2-lipid IV(A) <=> KDO2-lipid A. Tetradecanoyl-[acp] + Lauroyl-KDO2-lipid IV(A) <=> KDO2-lipid A + Acyl-carrier protein (R05075, EC 2.3.1.243). Catalysed by lauroyl-Kdo2-lipid IVA myristoyltransferase: msbB (NCTC12003_02171).

Reaction sequence 11
1. L-Aspartate <=> 4-Phospho-L-aspartate. ATP + L-Aspartate <=> ADP + 4-Phospho-L-aspartate (R00480, EC 2.7.2.4). Catalysed by aspartate kinase: lysC (NCTC12003_00438); bifunctional aspartokinase / homoserine dehydrogenase 1: thrA (NCTC12003_00664); bifunctional aspartokinase / homoserine dehydrogenase 2: metL (NCTC12003_03838).
2. 4-Phospho-L-aspartate <=> L-Aspartate 4-semialdehyde. L-Aspartate 4-semialdehyde + Orthophosphate + NADP+ <=> 4-Phospho-L-aspartate + NADPH + H+ (R02291, EC 1.2.1.11). Catalysed by aspartate-semialdehyde dehydrogenase: asd (NCTC12003_00007).
3. L-Aspartate 4-semialdehyde <=> (2S,4S)-4-Hydroxy-2,3,4,5-tetrahydrodipicolinate. L-Aspartate 4-semialdehyde + Pyruvate <=> (2S,4S)-4-Hydroxy-2,3,4,5-tetrahydrodipicolinate + H2O (R10147, EC 4.3.3.7). Catalysed by 4-hydroxy-tetrahydrodipicolinate synthase: dapA_1 (NCTC12003_01807), dapA_2 (NCTC12003_02200).
4. (2S,4S)-4-Hydroxy-2,3,4,5-tetrahydrodipicolinate <=> 2,3,4,5-Tetrahydrodipicolinate. 2,3,4,5-Tetrahydrodipicolinate + NAD+ + H2O <=> (2S,4S)-4-Hydroxy-2,3,4,5-tetrahydrodipicolinate + NADH + H+ (R04198, EC 1.17.1.8). Catalysed by 4-hydroxy-tetrahydrodipicolinate reductase: dapB (NCTC12003_00694). Alternatively: 2,3,4,5-Tetrahydrodipicolinate + NADP+ + H2O <=> (2S,4S)-4-Hydroxy-2,3,4,5-tetrahydrodipicolinate + NADPH + H+ (R04199, EC 1.17.1.8). Catalysed by 4-hydroxy-tetrahydrodipicolinate reductase: dapB.
5. 2,3,4,5-Tetrahydrodipicolinate <=> N-Succinyl-2-L-amino-6-oxoheptanedioate. Succinyl-CoA + 2,3,4,5-Tetrahydrodipicolinate + H2O <=> CoA + N-Succinyl-2-L-amino-6-oxoheptanedioate (R04365, EC 2.3.1.117). Catalysed by 2,3,4,5-tetrahydropyridine-2,6-dicarboxylate N-succinyltransferase: dapD (NCTC12003_03061).
6. N-Succinyl-2-L-amino-6-oxoheptanedioate <=> N-Succinyl-LL-2,6-diaminoheptanedioate. N-Succinyl-LL-2,6-diaminoheptanedioate + 2-Oxoglutarate <=> N-Succinyl-2-L-amino-6-oxoheptanedioate + L-Glutamate (R04475, EC 2.6.1.17). Catalysed by acetylornithine/N-succinyldiaminopimelate aminotransferase: argD (NCTC12003_00360).
7. N-Succinyl-LL-2,6-diaminoheptanedioate <=> LL-2,6-Diaminoheptanedioate. N-Succinyl-LL-2,6-diaminoheptanedioate + H2O <=> Succinate + LL-2,6-Diaminoheptanedioate (R02734, EC 3.5.1.18). Catalysed by succinyl-diaminopimelate desuccinylase: dapE (NCTC12003_01823), argE_1 (NCTC12003_03145).
8. LL-2,6-Diaminoheptanedioate <=> meso-2,6-Diaminoheptanedioate (R02735, EC 5.1.1.7). Catalysed by diaminopimelate epimerase: dapF (NCTC12003_03712).
9. meso-2,6-Diaminoheptanedioate <=> L-Lysine. meso-2,6-Diaminoheptanedioate <=> L-Lysine + CO2 (R00451, EC 4.1.1.20). Catalysed by diaminopimelate decarboxylase: lysA (NCTC12003_00875).

Reaction sequence 12 (genes listed for only part of it)
1. L-Aspartate <=> 4-Phospho-L-aspartate. Reaction R00480 (lysC, thrA, metL), as in step 1 of reaction sequence 11.
2. 4-Phospho-L-aspartate <=> L-Aspartate 4-semialdehyde. Reaction R02291 (asd), as in step 2 of reaction sequence 11.
3. L-Aspartate 4-semialdehyde <=> L-Homoserine. L-Homoserine + NAD+ <=> L-Aspartate 4-semialdehyde + NADH + H+ (R01773, EC 1.1.1.3). Catalysed by bifunctional aspartokinase / homoserine dehydrogenase 1: thrA; bifunctional aspartokinase / homoserine dehydrogenase 2: metL. Alternatively: L-Homoserine + NADP+ <=> L-Aspartate 4-semialdehyde + NADPH + H+ (R01775, EC 1.1.1.3). Catalysed by bifunctional aspartokinase / homoserine dehydrogenase 1: thrA; bifunctional aspartokinase / homoserine dehydrogenase 2: metL.
4. L-Homoserine <=> O-Succinyl-L-homoserine. Succinyl-CoA + L-Homoserine <=> CoA + O-Succinyl-L-homoserine (R01777, EC 2.3.1.46). Catalysed by homoserine O-succinyltransferase/O-acetyltransferase: metA (NCTC12003_00425).
5. O-Succinyl-L-homoserine <=> L-Cystathionine. O-Succinyl-L-homoserine + L-Cysteine <=> L-Cystathionine + Succinate (R03260, EC 2.5.1.48). Catalysed by cystathionine gamma-synthase: metB (NCTC12003_03839).
6. From the product of step 3: L-Homoserine <=> O-Phospho-L-homoserine. ATP + L-Homoserine <=> ADP + O-Phospho-L-homoserine (R01771, EC 2.7.1.39). Catalysed by homoserine kinase: thrB (NCTC12003_00665).
7. O-Phospho-L-homoserine <=> L-Cystathionine. Reaction R13363. No gene is listed for this step.
8. L-Cystathionine <=> L-Homocysteine. L-Cystathionine + H2O <=> L-Homocysteine + Ammonia + Pyruvate (R01286, EC 4.4.1.13). Catalysed by cysteine-S-conjugate beta-lyase: metC_1 (NCTC12003_00698), metC_2 (NCTC12003_03642); cysteine-S-conjugate beta-lyase: patB (NCTC12003_03513).
9. L-Homocysteine <=> L-Methionine. 5-Methyltetrahydrofolate + L-Homocysteine <=> Tetrahydrofolate + L-Methionine (R00946, EC 2.1.1.13). Catalysed by 5-methyltetrahydrofolate--homocysteine methyltransferase: metH (NCTC12003_00435). Alternatively: 5-Methyltetrahydropteroyltri-L-glutamate + L-Homocysteine <=> Tetrahydropteroyltri-L-glutamate + L-Methionine (R04405, EC 2.1.1.14). Catalysed by 5-methyltetrahydropteroyltriglutamate--homocysteine methyltransferase: xecA1 (NCTC12003_00164), metE (NCTC12003_00567).

Reaction sequence 13
1. GTP <=> 2,5-Diamino-6-(5-phospho-D-ribosylamino)pyrimidin-4(3H)-one. GTP + 4 H2O <=> Formate + 2,5-Diamino-6-(5-phospho-D-ribosylamino)pyrimidin-4(3H)-one + 2 Orthophosphate (R00425, EC 3.5.4.25). Catalysed by GTP cyclohydrolase II: ribA (NCTC12003_01939).
2. 2,5-Diamino-6-(5-phospho-D-ribosylamino)pyrimidin-4(3H)-one <=> 5-Amino-6-(5'-phosphoribosylamino)uracil. 2,5-Diamino-6-(5-phospho-D-ribosylamino)pyrimidin-4(3H)-one + H2O <=> 5-Amino-6-(5'-phosphoribosylamino)uracil + Ammonia (R03459, EC 3.5.4.26). Catalysed by diaminohydroxyphosphoribosylaminopyrimidine deaminase / 5-amino-6-(5-phosphoribosylamino)uracil reductase: ribD (NCTC12003_00727).
3. 5-Amino-6-(5'-phosphoribosylamino)uracil <=> 5-Amino-6-(5'-phospho-D-ribitylamino)uracil. 5-Amino-6-(5'-phospho-D-ribitylamino)uracil + NADP+ <=> 5-Amino-6-(5'-phosphoribosylamino)uracil + NADPH + H+ (R03458, EC 1.1.1.193). Catalysed by diaminohydroxyphosphoribosylaminopyrimidine deaminase / 5-amino-6-(5-phosphoribosylamino)uracil reductase: ribD.
4. 5-Amino-6-(5'-phospho-D-ribitylamino)uracil <=> 5-Amino-6-(1-D-ribitylamino)uracil. 5-Amino-6-(5'-phospho-D-ribitylamino)uracil + H2O <=> 5-Amino-6-(1-D-ribitylamino)uracil + Orthophosphate (R07280, EC 3.1.3.104). Catalysed by FMN hydrolase / 5-amino-6-(5-phospho-D-ribitylamino)uracil phosphatase: NCTC12003_03709.
5. New starting compound: D-Ribulose 5-phosphate <=> L-3,4-Dihydroxybutan-2-one 4-phosphate. D-Ribulose 5-phosphate <=> L-3,4-Dihydroxybutan-2-one 4-phosphate + Formate (R07281, EC 4.1.99.12). Catalysed by 3,4-dihydroxy 2-butanone 4-phosphate synthase: ribB (NCTC12003_03124).
6. 5-Amino-6-(1-D-ribitylamino)uracil + L-3,4-Dihydroxybutan-2-one 4-phosphate <=> 6,7-Dimethyl-8-(D-ribityl)lumazine. 5-Amino-6-(1-D-ribitylamino)uracil + L-3,4-Dihydroxybutan-2-one 4-phosphate <=> 6,7-Dimethyl-8-(D-ribityl)lumazine + 2 H2O + Orthophosphate (R04457, EC 2.5.1.78). Catalysed by 6,7-dimethyl-8-ribityllumazine synthase: ribH (NCTC12003_00728).
7. 6,7-Dimethyl-8-(D-ribityl)lumazine <=> Riboflavin. 2 6,7-Dimethyl-8-(D-ribityl)lumazine <=> Riboflavin + 5-Amino-6-(1-D-ribitylamino)uracil (R00066, EC 2.5.1.9). Catalysed by riboflavin synthase: ribE (NCTC12003_02301).
8. Riboflavin <=> FMN. ATP + Riboflavin <=> ADP + FMN (R00549, EC 2.7.1.26). Catalysed by riboflavin kinase / FMN adenylyltransferase: ribF (NCTC12003_00689).
9. FMN <=> FAD. ATP + FMN <=> Diphosphate + FAD (R00161, EC 2.7.7.2). Catalysed by riboflavin kinase / FMN adenylyltransferase: ribF.

Reaction sequence 14
1. Chorismate <=> Isochorismate (R01717, EC 5.4.4.2). Catalysed by menaquinone-specific isochorismate synthase: menF (NCTC12003_01570).
2. Isochorismate <=> 2-Succinyl-5-enolpyruvyl-6-hydroxy-3-cyclohexene-1-carboxylate. Isochorismate + 2-Oxoglutarate <=> 2-Succinyl-5-enolpyruvyl-6-hydroxy-3-cyclohexene-1-carboxylate + CO2 (R08165, EC 2.2.1.9). Catalysed by 2-succinyl-5-enolpyruvyl-6-hydroxy-3-cyclohexene-1-carboxylate synthase: menD (NCTC12003_01571).
3. 2-Succinyl-5-enolpyruvyl-6-hydroxy-3-cyclohexene-1-carboxylate <=> (1R,6R)-6-Hydroxy-2-succinylcyclohexa-2,4-diene-1-carboxylate. 2-Succinyl-5-enolpyruvyl-6-hydroxy-3-cyclohexene-1-carboxylate <=> (1R,6R)-6-Hydroxy-2-succinylcyclohexa-2,4-diene-1-carboxylate + Pyruvate (R08166, EC 4.2.99.20). Catalysed by 2-succinyl-6-hydroxy-2,4-cyclohexadiene-1-carboxylate synthase: menH (NCTC12003_01572).
4. (1R,6R)-6-Hydroxy-2-succinylcyclohexa-2,4-diene-1-carboxylate <=> 2-Succinylbenzoate. 2-Succinylbenzoate + H2O <=> (1R,6R)-6-Hydroxy-2-succinylcyclohexa-2,4-diene-1-carboxylate (R04031, EC 4.2.1.113). Catalysed by o-succinylbenzoate synthase: menC (NCTC12003_01574).
5. 2-Succinylbenzoate <=> 2-Succinylbenzoyl-CoA. ATP + 2-Succinylbenzoate + CoA <=> AMP + Diphosphate + 2-Succinylbenzoyl-CoA (R04030, EC 6.2.1.26). Catalysed by o-succinylbenzoate---CoA ligase: menE (NCTC12003_01575).
6. 2-Succinylbenzoyl-CoA <=> 1,4-Dihydroxy-2-naphthoyl-CoA. 2-Succinylbenzoyl-CoA <=> 1,4-Dihydroxy-2-naphthoyl-CoA + H2O (R07263, EC 4.1.3.36). Catalysed by naphthoate synthase: menB (NCTC12003_01573).
7. 1,4-Dihydroxy-2-naphthoyl-CoA <=> 1,4-Dihydroxy-2-naphthoate. 1,4-Dihydroxy-2-naphthoyl-CoA + H2O <=> 1,4-Dihydroxy-2-naphthoate + CoA (R07262, EC 3.1.2.28). Catalysed by 1,4-dihydroxy-2-naphthoyl-CoA hydrolase: ydiI (NCTC12003_02316).
8. 1,4-Dihydroxy-2-naphthoate + all-trans-Polyprenyl diphosphate <=> Demethylmenaquinol. all-trans-Polyprenyl diphosphate + 1,4-Dihydroxy-2-naphthoate <=> Demethylmenaquinol + Diphosphate + CO2 (R10757, EC 2.5.1.74). Catalysed by 1,4-dihydroxy-2-naphthoate polyprenyltransferase: menA (NCTC12003_03848).
9. Demethylmenaquinol <=> Menaquinol. Demethylmenaquinol + S-Adenosyl-L-methionine <=> Menaquinol + S-Adenosyl-L-homocysteine (R09736, EC 2.1.1.163). Catalysed by demethylmenaquinone methyltransferase / 2-methoxy-6-polyprenyl-1,4-benzoquinol methylase: ubiE (NCTC12003_00580).

Reaction sequence 15
1. Chorismate <=> 4-Hydroxybenzoate. 4-Hydroxybenzoate + Pyruvate <=> Chorismate (R01302, EC 4.1.3.40). Catalysed by chorismate lyase: ubiC (NCTC12003_00440).
2. 4-Hydroxybenzoate + all-trans-Polyprenyl diphosphate <=> 4-Hydroxy-3-polyprenylbenzoate. all-trans-Polyprenyl diphosphate + 4-Hydroxybenzoate <=> 4-Hydroxy-3-polyprenylbenzoate + Diphosphate (R05000, EC 2.5.1.39). Catalysed by 4-hydroxybenzoate polyprenyltransferase: ubiA (NCTC12003_00441).
3. 4-Hydroxy-3-polyprenylbenzoate <=> 2-Polyprenylphenol. 2-Polyprenylphenol + CO2 <=> 4-Hydroxy-3-polyprenylbenzoate (R04985, EC 4.1.1.98). Catalysed by 4-hydroxy-3-polyprenylbenzoate decarboxylase: ubiD (NCTC12003_00588); flavin prenyltransferase: pad1 (NCTC12003_01539).
4. 2-Polyprenylphenol <=> 2-Polyprenyl-6-hydroxyphenol. 2-Polyprenylphenol + NADPH + H+ + Oxygen <=> 2-Polyprenyl-6-hydroxyphenol + NADP+ + H2O (R08768, EC 1.14.13.240). Catalysed by 2-polyprenylphenol 6-hydroxylase: ubiF_1 (NCTC12003_01292).
5. 2-Polyprenyl-6-hydroxyphenol <=> 2-Polyprenyl-6-methoxyphenol. 2-Polyprenyl-6-hydroxyphenol + S-Adenosyl-L-methionine <=> 2-Polyprenyl-6-methoxyphenol + S-Adenosyl-L-homocysteine (R08769, EC 2.1.1.222). Catalysed by 2-polyprenyl-6-hydroxyphenyl methylase / 3-demethylubiquinone-9 3-methyltransferase: ubiG (NCTC12003_01582).
6. 2-Polyprenyl-6-methoxyphenol <=> 2-Methoxy-6-all-trans-polyprenyl-1,4-benzoquinol. 2-Polyprenyl-6-methoxyphenol + Oxygen <=> 2-Methoxy-6-all-trans-polyprenyl-1,4-benzoquinol + H2O (R12658, EC 1.14.13.-). Catalysed by 2-octaprenyl-6-methoxyphenol hydroxylase: ubiH (NCTC12003_01291).
7. 2-Methoxy-6-all-trans-polyprenyl-1,4-benzoquinol <=> 5-Methoxy-2-methyl-3-(all-trans-polyprenyl)benzene-1,4-diol. S-Adenosyl-L-methionine + 2-Methoxy-6-all-trans-polyprenyl-1,4-benzoquinol <=> S-Adenosyl-L-homocysteine + 5-Methoxy-2-methyl-3-(all-trans-polyprenyl)benzene-1,4-diol (R09737, EC 2.1.1.201). Catalysed by demethylmenaquinone methyltransferase / 2-methoxy-6-polyprenyl-1,4-benzoquinol methylase: ubiE.
8. 5-Methoxy-2-methyl-3-(all-trans-polyprenyl)benzene-1,4-diol <=> 3-Demethylubiquinol. 5-Methoxy-2-methyl-3-(all-trans-polyprenyl)benzene-1,4-diol + Reduced acceptor + Oxygen <=> 3-Demethylubiquinol + Acceptor + H2O (R12067, EC 1.14.99.60). Catalysed by 3-demethoxyubiquinol 3-hydroxylase: ubiF_2 (NCTC12003_02968).
9. 3-Demethylubiquinol <=> Ubiquinol. S-Adenosyl-L-methionine + 3-Demethylubiquinol <=> S-Adenosyl-L-homocysteine + Ubiquinol (R12657, EC 2.1.1.64). Catalysed by 2-polyprenyl-6-hydroxyphenyl methylase / 3-demethylubiquinone-9 3-methyltransferase: ubiG.

Reaction sequence 16
1. D-Glyceraldehyde 3-phosphate + Pyruvate <=> 1-Deoxy-D-xylulose 5-phosphate. Pyruvate + D-Glyceraldehyde 3-phosphate <=> 1-Deoxy-D-xylulose 5-phosphate + CO2 (R05636, EC 2.2.1.7). Catalysed by 1-deoxy-D-xylulose-5-phosphate synthase: dxs (NCTC12003_00744).
2. 1-Deoxy-D-xylulose 5-phosphate <=> 2-C-Methyl-D-erythritol 4-phosphate. 2-C-Methyl-D-erythritol 4-phosphate + NADP+ <=> 1-Deoxy-D-xylulose 5-phosphate + NADPH + H+ (R05688, EC 1.1.1.267). Catalysed by 1-deoxy-D-xylulose-5-phosphate reductoisomerase: dxr (NCTC12003_03052).
3. 2-C-Methyl-D-erythritol 4-phosphate <=> 4-(Cytidine 5'-diphospho)-2-C-methyl-D-erythritol. 2-C-Methyl-D-erythritol 4-phosphate + CTP <=> 4-(Cytidine 5'-diphospho)-2-C-methyl-D-erythritol + Diphosphate (R05633, EC 2.7.7.60). Catalysed by 2-C-methyl-D-erythritol 4-phosphate cytidylyltransferase: ispD (NCTC12003_00950).

Name of this pathway: Metabolic pathways - Providencia heimbachae
KEGG pathway phei01100
